One subsystem of Arabidopsis_Metabolism (HAHerrmann/CBM_Matlab), a genome-scale metabolic model of Arabidopsis thaliana: 10 reactions and 11 genes.

1. ATP PR-transferase, EC 2.4.2.17
   ATP + 5-Phosphoribosyl 1-pyrophosphate → 5-Phosphoribosyl-ATP + H+, proton + Diphosphate, Pyrophosphate  (chloroplast)
   Genes: ATP-PRT1 or ATP-PRT2

2. Pr-ATP diphosphatase, EC 3.6.1.31
   H2O, water + 5-Phosphoribosyl-ATP → 5-Phosphoribosyl-AMP + 2 H+, proton + Diphosphate, Pyrophosphate  (chloroplast)
   Genes: AT-IE

3. Pr-AMP cyclohydrolase, EC 3.5.4.19
   H2O, water + 5-Phosphoribosyl-AMP → 1-(5-Phosphoribosyl)-5-[(5-phosphoribosylamino)methylideneamino]imidazole-4-carboxamide  (chloroplast)
   Genes: AT-IE

4. P-AICAR-P isomerase, EC 5.3.1.16
   1-(5-Phosphoribosyl)-5-[(5-phosphoribosylamino)methylideneamino]imidazole-4-carboxamide → 5-[(5-phospho-1-deoxyribulos-1-ylamino)methylideneamino]-1-(5-phosphoribosyl)imidazole-4-carboxamide  (chloroplast)
   Genes: APG10

5. ImGP synthase, EC 2.4.2.-, 4.1.3.-
   5-[(5-phospho-1-deoxyribulos-1-ylamino)methylideneamino]-1-(5-phosphoribosyl)imidazole-4-carboxamide + Glutamine → Glutamate + 5-Amino-1-(5-Phospho-D-ribosyl)imidazole-4-carboxamide + Erythro-1-imidazol-4-glycerol 3-phosphate  (chloroplast)
   Genes: AT-HF

6. ImGP dehydratase, EC 4.2.1.19
   Erythro-1-imidazol-4-glycerol 3-phosphate → H2O, water + Imidazole acetol-phosphate  (chloroplast)
   Genes: IGPD or HISN5B

7. Hisol-P phosphatase, EC 3.1.3.15
   H2O, water + Histidinol phosphate → Histidinol + Orthophosphate  (chloroplast)
   Genes: IMPL2

8. Hisol-P dehydrogenase, EC 1.1.1.23
   Histidinol + NAD+ → NADH + Histidinal + 2 H+, proton  (chloroplast)
   Genes: HDH

9. Hisal-P dehydrogenase, EC 1.1.1.23
   NAD+ + H2O, water + Histidinal → Histidine + NADH + H+, proton  (chloroplast)
   Genes: HDH

10. Hisol-P transaminase, EC 2.6.1.9
   Glutamate + Imidazole acetol-phosphate → alpha-Ketoglutarate, 2-Oxoglutarate + Histidinol phosphate  (chloroplast)
   Genes: HPA1 or HISN6B

Genes: ATP-PRT1, ATP-PRT2, AT-IE, APG10, AT-HF, IGPD, HISN5B, HPA1, HISN6B, IMPL2, HDH

Subsystem: histidine synthesis